One subsystem of AGORA2 Streptococcus agalactiae STIR CD 26, a genome-scale metabolic model of Streptococcus agalactiae STIR CD 26, version 2.01: 6 reactions and 6 genes.

- 5-hydroxy-L-tryptophan + H+ -> CO2 + Serotonin in the cytosol. 5-Hydroxy-L-Tryptophan Decarboxy-Lyase (EC 4.1.1.28), encoded by SAG0130_RS113045 or WP_000019270.1.
- 5-hydroxykynurenine + H+ -> 5-Hydroxykynurenamine + CO2 in the cytosol. 5-Hydroxykynurenamine Decarboxy-Lyase (EC 4.1.1.28), encoded by SAG0130_RS113045 or WP_000019270.1.
- 2 Acetyl-CoA <-> Acetoacetyl-CoA + CoA in the cytosol. Acetyl Coenzyme A C-Acetyltransferase (EC 2.3.1.9), encoded by SAG0130_RS118915 or (WP_000796107.1 or SAG0130_RS118915).
- 5-(beta-Formylethyl)-4,6-dihydroxypicolinate + H2O + NADP+ <-> 5-(beta-Carboxyethyl)-4,6-dihydroxypicolinate + 2 H+ + NADPH in the cytosol. 5-(2-Formylethyl)-4,6-dihydroxypicolinate: NADP+ Oxidoreductase, encoded by WP_000542450.1 or SAG0130_RS112090.
- 5-(beta-Formylethyl)-4,6-dihydroxypicolinate + H2O + NAD+ <-> 5-(beta-Carboxyethyl)-4,6-dihydroxypicolinate + 2 H+ + NADH in the cytosol. 5-(2-Formylethyl)-4,6-dihydroxypicolinate: NAD+ Oxidoreductase, encoded by WP_000542450.1 or SAG0130_RS112090.
- H+ + L-tryptophan -> CO2 + Tryptamine in the cytosol. L-Tryptophan Decarboxy-Lyase (EC 4.1.1.28), encoded by WP_000019270.1 or SAG0130_RS113045.

Subsystem: Tryptophan metabolism